A KEGG organism pathway
Organism: Apis mellifera (honey bee) (Eukaryotes > Animals > Insects > Hymenoptera) (part 4 of 9)
The steps and any description are KEGG's general ones. This genome's genes are matched to them by orthology.

Reaction sequence 60 (genes listed for only part of it)
(5) 2-Oxoadipate + Enzyme N6-(lipoyl)lysine => [Dihydrolipoyllysine-residue succinyltransferase] S-glutaryldihydrolipoyllysine. 2-Oxoadipate + Enzyme N6-(lipoyl)lysine <=> [Dihydrolipoyllysine-residue succinyltransferase] S-glutaryldihydrolipoyllysine + CO2 (R01940, EC 1.2.4.-). Catalysed by 2-oxoadipate dehydrogenase E1 component: 412569. Alternatively: 2-Oxoadipate + Thiamin diphosphate <=> 4-Carboxy-1-hydroxybutyryl-ThPP + CO2 (R13166, EC 1.2.4.-). Catalysed by 2-oxoadipate dehydrogenase E1 component: 412569. Then: 4-Carboxy-1-hydroxybutyryl-ThPP + Enzyme N6-(lipoyl)lysine <=> [Dihydrolipoyllysine-residue succinyltransferase] S-glutaryldihydrolipoyllysine + Thiamin diphosphate (R13167, EC 1.2.4.-). Catalysed by 2-oxoadipate dehydrogenase E1 component: 412569.
(6) [Dihydrolipoyllysine-residue succinyltransferase] S-glutaryldihydrolipoyllysine => Glutaryl-CoA. Glutaryl-CoA + Enzyme N6-(dihydrolipoyl)lysine <=> CoA + [Dihydrolipoyllysine-residue succinyltransferase] S-glutaryldihydrolipoyllysine (R02571, EC 2.3.1.61). Catalysed by 2-oxoglutarate dehydrogenase E2 component (dihydrolipoamide succinyltransferase): 409155.
* Alternative to steps 5-6: 2-Oxoadipate <=> Glutaryl-CoA. 2-Oxoadipate + CoA + NAD+ <=> Glutaryl-CoA + CO2 + NADH + H+ (R01933, EC 1.2.1.-). Catalysed by dihydrolipoyl dehydrogenase: 102655391, 551039; 2-oxoglutarate dehydrogenase E2 component (dihydrolipoamide succinyltransferase): 409155; 2-oxoadipate dehydrogenase E1 component: 412569.
(7) New starting compound: Enzyme N6-(dihydrolipoyl)lysine <=> Enzyme N6-(lipoyl)lysine. Reaction R07618 (102655391, 551039), as in step 6 of reaction sequence 4.
(8) From the product of step 6: Glutaryl-CoA <=> Crotonoyl-CoA. Glutaryl-CoA + Electron-transferring flavoprotein <=> Crotonoyl-CoA + Reduced electron-transferring flavoprotein + CO2 (R02488, EC 1.3.8.6). Catalysed by glutaryl-CoA dehydrogenase: 410254.
(9) Crotonoyl-CoA <=> (S)-3-Hydroxybutanoyl-CoA. Reaction R03026 (Echs1, Mtpalpha), as in step 26 of reaction sequence 2.
(10) (S)-3-Hydroxybutanoyl-CoA <=> Acetoacetyl-CoA. Reaction R01975. No gene is listed for this step.

Reaction sequence 61 (genes listed for only part of it)
(1) L-Methionine <=> S-Adenosyl-L-methionine. Reaction R00177 (Sam-S), as in step 1 of reaction sequence 28.
(2) S-Adenosyl-L-methionine <=> S-Adenosylmethioninamine. S-Adenosyl-L-methionine + H+ <=> S-Adenosylmethioninamine + CO2 (R00178, EC 4.1.1.50). Catalysed by S-adenosylmethionine decarboxylase: SamDC (551724).
(3) S-Adenosylmethioninamine <=> 5'-Methylthioadenosine. S-Adenosylmethioninamine + Putrescine <=> 5'-Methylthioadenosine + Spermidine (R01920, EC 2.5.1.16). Catalysed by spermidine synthase: SpdS (725099).
(4) 5'-Methylthioadenosine <=> 5-Methylthio-D-ribose. Reaction R01401. No gene is listed for this step.
(5) 5-Methylthio-D-ribose <=> S-Methyl-5-thio-D-ribose 1-phosphate. Reaction R04143. No gene is listed for this step.
* Alternative to steps 4-5: 5'-Methylthioadenosine <=> S-Methyl-5-thio-D-ribose 1-phosphate. 5'-Methylthioadenosine + Orthophosphate <=> Adenine + S-Methyl-5-thio-D-ribose 1-phosphate (R01402, EC 2.4.2.28). Catalysed by 5'-methylthioadenosine phosphorylase: 552740.
(6) S-Methyl-5-thio-D-ribose 1-phosphate <=> S-Methyl-5-thio-D-ribulose 1-phosphate (R04420, EC 5.3.1.23). Catalysed by methylthioribose-1-phosphate isomerase: 409023.
(7) S-Methyl-5-thio-D-ribulose 1-phosphate <=> 2,3-Diketo-5-methylthiopentyl-1-phosphate. S-Methyl-5-thio-D-ribulose 1-phosphate <=> 2,3-Diketo-5-methylthiopentyl-1-phosphate + H2O (R07392, EC 4.2.1.109). Catalysed by methylthioribulose-1-phosphate dehydratase: 552014.
(8) 2,3-Diketo-5-methylthiopentyl-1-phosphate <=> 2-Hydroxy-3-keto-5-methylthiopentenyl-1-phosphate. Reaction R07393. No gene is listed for this step.
(9) 2-Hydroxy-3-keto-5-methylthiopentenyl-1-phosphate <=> 1,2-Dihydroxy-5-(methylthio)pent-1-en-3-one. Reaction R07394. No gene is listed for this step.
* Alternative to steps 8-9: 2,3-Diketo-5-methylthiopentyl-1-phosphate <=> 1,2-Dihydroxy-5-(methylthio)pent-1-en-3-one. 2,3-Diketo-5-methylthiopentyl-1-phosphate + H2O <=> 1,2-Dihydroxy-5-(methylthio)pent-1-en-3-one + Orthophosphate (R07395, EC 3.1.3.77). Catalysed by enolase-phosphatase E1: Enoph (411809).
(10) 1,2-Dihydroxy-5-(methylthio)pent-1-en-3-one <=> 4-Methylthio-2-oxobutanoic acid. 1,2-Dihydroxy-5-(methylthio)pent-1-en-3-one + Oxygen <=> 4-Methylthio-2-oxobutanoic acid + Formate (R07364, EC 1.13.11.54). Catalysed by 1,2-dihydroxy-3-keto-5-methylthiopentene dioxygenase: Adi1 (551839).
(11) 4-Methylthio-2-oxobutanoic acid <=> L-Methionine. 4-Methylthio-2-oxobutanoic acid + L-Glutamate <=> L-Methionine + 2-Oxoglutarate (R07396, EC 2.6.1.5). Catalysed by tyrosine aminotransferase: Tat.

Reaction sequence 62
(1) 1-Phosphatidyl-D-myo-inositol <=> (GlcNAc)1 (Ino-P)1. UDP-N-acetyl-D-glucosamine + 1-Phosphatidyl-D-myo-inositol <=> UDP + G00143 (R05916, EC 2.4.1.198). Catalysed by phosphatidylinositol N-acetylglucosaminyltransferase subunit A: PIG-A (413643); phosphatidylinositol N-acetylglucosaminyltransferase subunit H: 725298; phosphatidylinositol N-acetylglucosaminyltransferase subunit C: PIG-C (102655948); phosphatidylinositol N-acetylglucosaminyltransferase subunit Q: PIG-Q (724339).
(2) (GlcNAc)1 (Ino-P)1 <=> (GlcN)1 (Ino-P)1. G00143 + H2O <=> G00144 + Acetate (R05917, EC 3.5.1.89). Catalysed by N-acetylglucosaminylphosphatidylinositol deacetylase: PIG-L (724648).
(3) (GlcN)1 (Ino-P)1 <=> (GlcN)1 (Ino(acyl)-P)1. G00144 + Palmitoyl-CoA <=> G00145 + CoA (R05918, EC 2.3.-.-). Catalysed by glucosaminylphosphatidylinositol acyltransferase: 726815.
(4) (GlcN)1 (Ino(acyl)-P)1 <=> (GlcN)1 (Ino(acyl)-P)1 (Man)1. Dolichyl phosphate D-mannose + G00145 <=> Dolichyl phosphate + G00146 (R05919, EC 2.4.1.-). Catalysed by GPI mannosyltransferase 1 subunit X: 725135.
(5) (GlcN)1 (Ino(acyl)-P)1 (Man)1 <=> (GlcN)1 (Ino(acyl)-P)1 (Man)2. G00146 + Dolichyl phosphate D-mannose <=> G13128 + Dolichyl phosphate (R12350, EC 2.4.1.-). Catalysed by GPI mannosyltransferase 2: PIG-V (102655219).
(6) (GlcN)1 (Ino(acyl)-P)1 (Man)2 <=> (GlcN)1 (Ino(acyl)-P)1 (Man)2 (EtN)1 (P)1. G13128 + Phosphatidylethanolamine <=> G00148 + 1,2-Diacyl-sn-glycerol (R12351, EC 2.7.-.-). Catalysed by GPI ethanolamine phosphate transferase 1: 726310.
(7) (GlcN)1 (Ino(acyl)-P)1 (Man)2 (EtN)1 (P)1 <=> (GlcN)1 (Ino(acyl)-P)1 (Man)3 (EtN)1 (P)1. Dolichyl phosphate D-mannose + G00148 <=> Dolichyl phosphate + G00149 (R05922, EC 2.4.1.-). Catalysed by GPI mannosyltransferase 3: PIG-B (102655898).
(8) (GlcN)1 (Ino(acyl)-P)1 (Man)3 (EtN)1 (P)1 <=> (GlcN)1 (Ino(acyl)-P)1 (Man)3 (EtN)2 (P)2. Phosphatidylethanolamine + G00149 <=> 1,2-Diacyl-sn-glycerol + G13044 (R08107, EC 2.7.-.-). Catalysed by GPI ethanolamine phosphate transferase 2/3 subunit F: PIG-F (100578188); GPI ethanolamine phosphate transferase 3 subunit O: PIG-O (409860).
(9) (GlcN)1 (Ino(acyl)-P)1 (Man)3 (EtN)2 (P)2 <=> (GlcN)1 (Ino(acyl)-P)1 (Man)3 (EtN)3 (P)3. Phosphatidylethanolamine + G13044 <=> 1,2-Diacyl-sn-glycerol + G13152 (R12702, EC 2.7.-.-). Catalysed by GPI ethanolamine phosphate transferase 2/3 subunit F: PIG-F; ethanolamine phosphate transferase 2 subunit G: PIG-G (725149).

Reaction sequence 63 (genes listed for only part of it)
(1) D-Ribulose 1,5-bisphosphate <=> 2-Phosphoglycolate + 3-Phospho-D-glycerate. Reaction R03140. No gene is listed for this step.
(2) 2-Phosphoglycolate <=> Glycolate. 2-Phosphoglycolate + H2O <=> Glycolate + Orthophosphate (R01334, EC 3.1.3.18). Catalysed by phosphoglycolate phosphatase: 410071.
(3) Glycolate + Oxygen <=> Glyoxylate + Hydrogen peroxide (R00475, EC 1.1.3.15). Catalysed by (S)-2-hydroxy-acid oxidase: Hao (552771).
(4) Hydrogen peroxide => Oxygen. 2 Hydrogen peroxide <=> Oxygen + 2 H2O (R00009, EC 1.11.1.6). Catalysed by catalase: Cat (443552).
(5) From the product of step 3: Glyoxylate + L-Glutamate <=> 2-Oxoglutarate + Glycine. Glycine + 2-Oxoglutarate <=> Glyoxylate + L-Glutamate (R00372, EC 2.6.1.44). Catalysed by alanine-glyoxylate transaminase / (R)-3-amino-2-methylpropionate-pyruvate transaminase: 100576186; alanine-glyoxylate transaminase / serine-glyoxylate transaminase / serine-pyruvate transaminase: Agxt (413678).
* Alternative to step 5: Glyoxylate <=> Glycine. L-Alanine + Glyoxylate <=> Pyruvate + Glycine (R00369, EC 2.6.1.44). Catalysed by alanine-glyoxylate transaminase / (R)-3-amino-2-methylpropionate-pyruvate transaminase: 100576186; alanine-glyoxylate transaminase / serine-glyoxylate transaminase / serine-pyruvate transaminase: Agxt.
(6) Glycine <=> L-Serine. Reaction R00945 (Shmt), as in step 1 of reaction sequence 21.
(7) L-Serine + Glyoxylate <=> Hydroxypyruvate + Glycine (R00588, EC 2.6.1.45). Catalysed by alanine-glyoxylate transaminase / serine-glyoxylate transaminase / serine-pyruvate transaminase: Agxt.
(8) Hydroxypyruvate <=> D-Glycerate. D-Glycerate + NAD+ <=> Hydroxypyruvate + NADH + H+ (R01388, EC 1.1.1.81). Catalysed by glyoxylate/hydroxypyruvate reductase: 410042, 551667. Alternatively: D-Glycerate + NADP+ <=> Hydroxypyruvate + NADPH + H+ (R01392, EC 1.1.1.79, 1.1.1.81). Catalysed by glyoxylate/hydroxypyruvate reductase: 410042, 551667.
(9) D-Glycerate <=> 3-Phospho-D-glycerate. Reaction R01514. No gene is listed for this step.
(10) From the product of step 7: Glycine <=> Ammonia. Reaction R01221 (100577053, 102655391, 551039, 410550, ppl), as in step 4 of reaction sequence 33.

Reaction sequence 64 (genes listed for only part of it)
(1) Heparan sulfate <=> (GlcA)2 (GlcN)1 (GlcNAc)1 (LIdoA)1 (S)4. Heparan sulfate + H2O <=> Heparan sulfate + G13034 (R07811, EC 3.2.1.166). Catalysed by heparanase: 725623.
(2) (GlcA)2 (GlcN)1 (GlcNAc)1 (LIdoA)1 (S)4 <=> (GlcA)2 (GlcN)1 (GlcNAc)1 (LIdoA)1 (S)3. G13034 + H2O <=> G13035 + Sulfate (R07812, EC 3.1.6.13). Catalysed by iduronate 2-sulfatase: Ids (724550).
(3) (GlcA)2 (GlcN)1 (GlcNAc)1 (LIdoA)1 (S)3 <=> (GlcA)2 (GlcN)1 (GlcNAc)1 (S)3. Reaction R07813. No gene is listed for this step.
(4) (GlcA)2 (GlcN)1 (GlcNAc)1 (S)3 <=> (GlcA)2 (GlcN)1 (GlcNAc)1 (S)2. G13036 + H2O <=> G13037 + Sulfate (R07814, EC 3.10.1.1). Catalysed by N-sulfoglucosamine sulfohydrolase: Sgsh (550884).
(5) (GlcA)2 (GlcN)1 (GlcNAc)1 (S)2 <=> (GlcA)2 (GlcNAc)2 (S)2. Acetyl-CoA + G13037 <=> CoA + G13038 (R07815, EC 2.3.1.78). Catalysed by heparan-alpha-glucosaminide N-acetyltransferase: 413119, 551314.
(6) (GlcA)2 (GlcNAc)2 (S)2 <=> (GlcA)2 (GlcNAc)1 (S)2. G13038 + H2O <=> G13039 + N-Acetyl-D-glucosamine (R07816, EC 3.2.1.50). Catalysed by alpha-N-acetylglucosaminidase: Naglu (551437).
(7) (GlcA)2 (GlcNAc)1 (S)2 <=> (GlcA)2 (GlcNAc)1 (S)1. Reaction R07817. No gene is listed for this step.
(8) (GlcA)2 (GlcNAc)1 (S)1 <=> (GlcA)1 (GlcNAc)1 (S)1. G13040 + H2O <=> G09660 + D-Glucuronate (R07818, EC 3.2.1.31). Catalysed by beta-glucuronidase: 409814.
(9) (GlcA)1 (GlcNAc)1 (S)1 <=> (GlcA)1 (GlcNAc)1. G09660 + H2O <=> G02632 + Sulfate (R07819, EC 3.1.6.14). Catalysed by N-acetylglucosamine-6-sulfatase: 550869.

Reaction sequence 65
(1) L-Glutamine <=> Carbamoyl phosphate. 2 ATP + L-Glutamine + HCO3- + H2O <=> 2 ADP + Orthophosphate + L-Glutamate + Carbamoyl phosphate (R00575, EC 6.3.5.5). Catalysed by carbamoyl-phosphate synthase / aspartate carbamoyltransferase / dihydroorotase: rudimentary (410408).
(2) Carbamoyl phosphate <=> N-Carbamoyl-L-aspartate. Carbamoyl phosphate + L-Aspartate <=> Orthophosphate + N-Carbamoyl-L-aspartate (R01397, EC 2.1.3.2). Catalysed by carbamoyl-phosphate synthase / aspartate carbamoyltransferase / dihydroorotase: rudimentary.
(3) N-Carbamoyl-L-aspartate <=> (S)-Dihydroorotate. (S)-Dihydroorotate + H2O <=> N-Carbamoyl-L-aspartate (R01993, EC 3.5.2.3). Catalysed by carbamoyl-phosphate synthase / aspartate carbamoyltransferase / dihydroorotase: rudimentary.
(4) (S)-Dihydroorotate <=> Orotate. (S)-Dihydroorotate + Quinone <=> Orotate + Hydroquinone (R01868, EC 1.3.5.2). Catalysed by dihydroorotate dehydrogenase: Dhod (100577081).
(5) Orotate + 5-Phospho-alpha-D-ribose 1-diphosphate <=> Orotidine 5'-phosphate. Orotidine 5'-phosphate + Diphosphate <=> Orotate + 5-Phospho-alpha-D-ribose 1-diphosphate (R01870, EC 2.4.2.10). Catalysed by uridine monophosphate synthetase: r-l (408461).
(6) Orotidine 5'-phosphate <=> UMP. Orotidine 5'-phosphate <=> UMP + CO2 (R00965, EC 4.1.1.23). Catalysed by uridine monophosphate synthetase: r-l.

Reaction sequence 66 (genes listed for only part of it)
(1) (25S)-3alpha,7alpha,12alpha-Trihydroxy-5beta-cholestan-26-oyl-CoA <=> (24E)-3alpha,7alpha,12alpha-Trihydroxy-5beta-cholest-24-enoyl-CoA. Reaction R08735. No gene is listed for this step.
(2) (24E)-3alpha,7alpha,12alpha-Trihydroxy-5beta-cholest-24-enoyl-CoA <=> (24R,25R)-3alpha,7alpha,12alpha,24-Tetrahydroxy-5beta-cholestanoyl-CoA. (24R,25R)-3alpha,7alpha,12alpha,24-Tetrahydroxy-5beta-cholestanoyl-CoA <=> (24E)-3alpha,7alpha,12alpha-Trihydroxy-5beta-cholest-24-enoyl-CoA + H2O (R04813, EC 4.2.1.107). Catalysed by (3R)-3-hydroxyacyl-CoA dehydrogenase / 3a,7a,12a-trihydroxy-5b-cholest-24-enoyl-CoA hydratase / enoyl-CoA hydratase 2: Mfe2.
(3) (24R,25R)-3alpha,7alpha,12alpha,24-Tetrahydroxy-5beta-cholestanoyl-CoA <=> 3alpha,7alpha,12alpha-Trihydroxy-5beta-24-oxocholestanoyl-CoA. (24R,25R)-3alpha,7alpha,12alpha,24-Tetrahydroxy-5beta-cholestanoyl-CoA + NAD+ <=> 3alpha,7alpha,12alpha-Trihydroxy-5beta-24-oxocholestanoyl-CoA + NADH + H+ (R04812, EC 1.1.1.-). Catalysed by (3R)-3-hydroxyacyl-CoA dehydrogenase / 3a,7a,12a-trihydroxy-5b-cholest-24-enoyl-CoA hydratase / enoyl-CoA hydratase 2: Mfe2.
(4) 3alpha,7alpha,12alpha-Trihydroxy-5beta-24-oxocholestanoyl-CoA <=> Choloyl-CoA. Propanoyl-CoA + Choloyl-CoA <=> CoA + 3alpha,7alpha,12alpha-Trihydroxy-5beta-24-oxocholestanoyl-CoA (R03719, EC 2.3.1.176). Catalysed by sterol carrier protein 2: ScpX.
(5) New starting compound: (25S)-3alpha,7alpha-Dihydroxy-5beta-cholestanoyl-CoA <=> (24E)-3alpha,7alpha-Dihydroxy-5beta-cholest-24-enoyl-CoA. Reaction R08740. No gene is listed for this step.
(6) (24E)-3alpha,7alpha-Dihydroxy-5beta-cholest-24-enoyl-CoA <=> (24R,25R)-3alpha,7alpha,24-Trihydroxy-5beta-cholestanoyl-CoA. (24E)-3alpha,7alpha-Dihydroxy-5beta-cholest-24-enoyl-CoA + H2O <=> (24R,25R)-3alpha,7alpha,24-Trihydroxy-5beta-cholestanoyl-CoA (R04809, EC 4.2.1.107). Catalysed by (3R)-3-hydroxyacyl-CoA dehydrogenase / 3a,7a,12a-trihydroxy-5b-cholest-24-enoyl-CoA hydratase / enoyl-CoA hydratase 2: Mfe2.
(7) (24R,25R)-3alpha,7alpha,24-Trihydroxy-5beta-cholestanoyl-CoA <=> 3alpha,7alpha-Dihydroxy-5beta-24-oxocholestanoyl-CoA. (24R,25R)-3alpha,7alpha,24-Trihydroxy-5beta-cholestanoyl-CoA + NAD+ <=> 3alpha,7alpha-Dihydroxy-5beta-24-oxocholestanoyl-CoA + NADH + H+ (R04810, EC 1.1.1.-). Catalysed by (3R)-3-hydroxyacyl-CoA dehydrogenase / 3a,7a,12a-trihydroxy-5b-cholest-24-enoyl-CoA hydratase / enoyl-CoA hydratase 2: Mfe2.
(8) 3alpha,7alpha-Dihydroxy-5beta-24-oxocholestanoyl-CoA <=> Chenodeoxycholoyl-CoA. Propanoyl-CoA + Chenodeoxycholoyl-CoA <=> CoA + 3alpha,7alpha-Dihydroxy-5beta-24-oxocholestanoyl-CoA (R04811, EC 2.3.1.176). Catalysed by sterol carrier protein 2: ScpX.

Reaction sequence 67 (genes listed for only part of it)
(1) L-Glutamyl-tRNA(Glu) <=> (S)-4-Amino-5-oxopentanoate. Reaction R04109. No gene is listed for this step.
(2) (S)-4-Amino-5-oxopentanoate <=> 5-Aminolevulinate. Reaction R02272. No gene is listed for this step.
(3) 5-Aminolevulinate <=> Porphobilinogen. Reaction R00036 (413708), as in step 2 of reaction sequence 14.
(4) Porphobilinogen <=> Hydroxymethylbilane. Reaction R00084 (l(3)02640), as in step 3 of reaction sequence 14.
(5) Hydroxymethylbilane <=> Uroporphyrinogen III. Reaction R03165 (Uros1), as in step 4 of reaction sequence 14.
(6) Uroporphyrinogen III <=> Coproporphyrinogen III. Reaction R03197 (Urod), as in step 5 of reaction sequence 14.
(7) Coproporphyrinogen III <=> Coproporphyrin III. Coproporphyrinogen III + 3 Oxygen <=> Coproporphyrin III + 3 Hydrogen peroxide (R04178, EC 1.3.3.15). Catalysed by protoporphyrinogen/coproporphyrinogen III oxidase: Ppox.
(8) Coproporphyrin III <=> Fe-coproporphyrin III. Fe-coproporphyrin III + 2 H+ <=> Coproporphyrin III + Fe2+ (R11329, EC 4.99.1.9). Catalysed by protoporphyrin/coproporphyrin ferrochelatase: FeCH.
(9) Fe-coproporphyrin III <=> Heme. Reaction R11522. No gene is listed for this step.

Reaction sequence 68 (genes listed for only part of it)
(1) 4-Hydroxybenzoate + all-trans-Polyprenyl diphosphate <=> 4-Hydroxy-3-polyprenylbenzoate. all-trans-Polyprenyl diphosphate + 4-Hydroxybenzoate <=> 4-Hydroxy-3-polyprenylbenzoate + Diphosphate (R05000, EC 2.5.1.39). Catalysed by 4-hydroxybenzoate polyprenyltransferase: Coq2 (724350).
(2) 4-Hydroxy-3-polyprenylbenzoate <=> 3,4-Dihydroxy-5-polyprenylbenzoate. Reaction R08770. No gene is listed for this step.
(3) 3,4-Dihydroxy-5-polyprenylbenzoate <=> 3-Methoxy-4-hydroxy-5-polyprenylbenzoate. 3,4-Dihydroxy-5-polyprenylbenzoate + S-Adenosyl-L-methionine <=> 3-Methoxy-4-hydroxy-5-polyprenylbenzoate + S-Adenosyl-L-homocysteine (R08771, EC 2.1.1.114). Catalysed by polyprenyldihydroxybenzoate methyltransferase / 3-demethylubiquinol 3-O-methyltransferase: Coq3 (412082).
(4) 3-Methoxy-4-hydroxy-5-polyprenylbenzoate <=> 2-Polyprenyl-6-methoxyphenol. Reaction R08772. No gene is listed for this step.
(5) 2-Polyprenyl-6-methoxyphenol <=> 2-Methoxy-6-all-trans-polyprenyl-1,4-benzoquinol. Reaction R13426. No gene is listed for this step.
(6) 2-Methoxy-6-all-trans-polyprenyl-1,4-benzoquinol <=> 5-Methoxy-2-methyl-3-(all-trans-polyprenyl)benzene-1,4-diol. S-Adenosyl-L-methionine + 2-Methoxy-6-all-trans-polyprenyl-1,4-benzoquinol <=> S-Adenosyl-L-homocysteine + 5-Methoxy-2-methyl-3-(all-trans-polyprenyl)benzene-1,4-diol (R09737, EC 2.1.1.201). Catalysed by 2-methoxy-6-polyprenyl-1,4-benzoquinol methylase: Coq5 (413255).
(7) 5-Methoxy-2-methyl-3-(all-trans-polyprenyl)benzene-1,4-diol => 2-Polyprenyl-3-methyl-6-methoxy-1,4-benzoquinone. Reaction R13456. No gene is listed for this step.
(8) 2-Polyprenyl-3-methyl-6-methoxy-1,4-benzoquinone <=> 2-Polyprenyl-3-methyl-5-hydroxy-6-methoxy-1,4-benzoquinone. 2-Polyprenyl-3-methyl-6-methoxy-1,4-benzoquinone + NADH + Oxygen <=> 2-Polyprenyl-3-methyl-5-hydroxy-6-methoxy-1,4-benzoquinone + NAD+ + H2O (R13408, EC 1.14.13.253). Catalysed by 3-demethoxyubiquinone 3-hydroxylase (NADH): Coq7 (409224).
(9) 2-Polyprenyl-3-methyl-5-hydroxy-6-methoxy-1,4-benzoquinone <=> Ubiquinone. 2-Polyprenyl-3-methyl-5-hydroxy-6-methoxy-1,4-benzoquinone + S-Adenosyl-L-methionine <=> Ubiquinone + S-Adenosyl-L-homocysteine (R08781, EC 2.1.1.64). Catalysed by polyprenyldihydroxybenzoate methyltransferase / 3-demethylubiquinol 3-O-methyltransferase: Coq3.

Reaction sequence 69 (genes listed for only part of it)
(1) (GlcNAc)3 (Man)5 (Asn)1 <=> (GlcNAc)3 (Man)3 (Asn)1. G00013 + 2 H2O <=> G00014 + 2 alpha-D-Mannose (R05984, EC 3.2.1.114). Catalysed by alpha-mannosidase II: alpha-Man-IIa (552382).
(2) (GlcNAc)3 (Man)3 (Asn)1 <=> (GlcNAc)4 (Man)3 (Asn)1. UDP-N-acetyl-D-glucosamine + G00014 <=> UDP + G00015 (R05985, EC 2.4.1.143). Catalysed by alpha-1,6-mannosyl-glycoprotein beta-1,2-N-acetylglucosaminyltransferase: Mgat2 (726476).
(3) (GlcNAc)4 (Man)3 (Asn)1 <=> (GlcNAc)5 (Man)3 (Asn)1. UDP-N-acetyl-D-glucosamine + G00015 <=> UDP + G00019 (R05986, EC 2.4.1.144). Catalysed by beta-1,4-mannosyl-glycoprotein beta-1,4-N-acetylglucosaminyltransferase: 100578875.
(4) From the product of step 2: (GlcNAc)4 (Man)3 (Asn)1 <=> (GlcNAc)5 (Man)3 (Asn)1. UDP-N-acetyl-D-glucosamine + G00015 <=> UDP + G00020 (R05987, EC 2.4.1.145). Catalysed by alpha-1,3-mannosylglycoprotein beta-1,4-N-acetylglucosaminyltransferase A/B: Mgat4a (412423).
(5) (GlcNAc)5 (Man)3 (Asn)1 <=> (GlcNAc)6 (Man)3 (Asn)1. Reaction R05991. No gene is listed for this step.
(6) (GlcNAc)6 (Man)3 (Asn)1 <=> (GlcNAc)7 (Man)3 (Asn)1. Reaction R05992. No gene is listed for this step.
(7) From the product of step 2: (GlcNAc)4 (Man)3 (Asn)1 <=> Core fucose. GDP-L-fucose + G00015 <=> GDP + Core fucose (R05988, EC 2.4.1.68). Catalysed by glycoprotein 6-alpha-L-fucosyltransferase: FucT6 (552522).
(8) Core fucose <=> (Gal)2 (GlcNAc)4 (LFuc)1 (Man)3 (Asn)1. Reaction R05989. No gene is listed for this step.
(9) (Gal)2 (GlcNAc)4 (LFuc)1 (Man)3 (Asn)1 <=> DS 3. Reaction R05990. No gene is listed for this step.

Reaction sequence 70 (genes listed for only part of it)
(1) UDP <=> dUDP. Reaction R02018 (RnrL, RnrS), as in step 7 of reaction sequence 12.
(2) dUDP <=> dUTP. Reaction R02331 (awd, nmdyn-D7, 724131), as in step 8 of reaction sequence 12.
(3) dUTP <=> dUMP. Reaction R02100. No gene is listed for this step.
(4) dUMP <=> dTMP. dUMP + 5,10-Methylenetetrahydrofolate <=> Dihydrofolate + dTMP (R02101, EC 2.1.1.45). Catalysed by thymidylate synthase: 551983.
(5) dTMP <=> dTDP. ATP + dTMP <=> ADP + dTDP (R02094, EC 2.7.4.9). Catalysed by dTMP kinase: 552148.
(6) dTDP <=> dTTP. ATP + dTDP <=> ADP + dTTP (R02093, EC 2.7.4.6). Catalysed by nucleoside-diphosphate kinase: awd, nmdyn-D7, 724131.

Reaction sequence 71 (genes listed for only part of it)
(1) L-Tryptophan <=> L-Formylkynurenine. L-Tryptophan + Oxygen <=> L-Formylkynurenine (R00678, EC 1.13.11.11). Catalysed by tryptophan 2,3-dioxygenase: vermilion (410828).
(2) L-Formylkynurenine <=> L-Kynurenine. L-Formylkynurenine + H2O <=> Formate + L-Kynurenine (R01959, EC 3.5.1.9). Catalysed by arylformamidase: 726754.
(3) L-Kynurenine <=> 3-Hydroxy-L-kynurenine. L-Kynurenine + Oxygen + NADPH + H+ <=> 3-Hydroxy-L-kynurenine + NADP+ + H2O (R01960, EC 1.14.13.9). Catalysed by kynurenine 3-monooxygenase: cn (551858).
(4) 3-Hydroxy-L-kynurenine <=> 3-Hydroxyanthranilate. Reaction R02668. No gene is listed for this step.
(5) 3-Hydroxyanthranilate <=> 2-Amino-3-carboxymuconate semialdehyde. Reaction R02665. No gene is listed for this step.
(6) 2-Amino-3-carboxymuconate semialdehyde <=> Quinolinate. Quinolinate + H2O <=> 2-Amino-3-carboxymuconate semialdehyde (R04293). Non-enzymatic.
(7) Quinolinate <=> Nicotinate D-ribonucleotide. Reaction R03348. No gene is listed for this step.
(8) Nicotinate D-ribonucleotide <=> Deamino-NAD+. ATP + Nicotinate D-ribonucleotide <=> Diphosphate + Deamino-NAD+ (R03005, EC 2.7.7.1, 2.7.7.18). Catalysed by nicotinamide mononucleotide adenylyltransferase: Nmnat (100576799).
(9) Deamino-NAD+ <=> NAD+. ATP + Deamino-NAD+ + L-Glutamine + H2O <=> AMP + Diphosphate + NAD+ + L-Glutamate (R00257, EC 6.3.5.1). Catalysed by NAD+ synthase (glutamine-hydrolysing): Nadsyn (409487).

Reaction sequence 72 (genes listed for only part of it)
(1) L-Tyrosine <=> 3,4-Dihydroxy-L-phenylalanine. L-Tyrosine + Oxygen <=> 3,4-Dihydroxy-L-phenylalanine + H2O (R00731, EC 1.14.18.1). Catalysed by tyrosinase: PPO (406155). Alternatively: Tetrahydrobiopterin + L-Tyrosine + Oxygen <=> 3,4-Dihydroxy-L-phenylalanine + Dihydrobiopterin + H2O (R01815, EC 1.14.16.2). Catalysed by tyrosine 3-monooxygenase: ple (408930).
(2) 3,4-Dihydroxy-L-phenylalanine <=> Dopamine. 3,4-Dihydroxy-L-phenylalanine <=> Dopamine + CO2 (R02080, EC 4.1.1.28). Catalysed by aromatic-L-amino-acid/L-tryptophan decarboxylase: 410638, 410639.
(3) Dopamine <=> L-Noradrenaline. Dopamine + 2 Ascorbate + Oxygen <=> L-Noradrenaline + 2 Monodehydroascorbate + H2O (R02535, EC 1.14.17.1). Catalysed by dopamine beta-monooxygenase: Tbh (751102).
(4) L-Noradrenaline <=> L-Adrenaline. Reaction R02533. No gene is listed for this step.

Reaction sequence 73 (genes listed for only part of it)
(1) Keratan sulfate <=> (Gal)2 (GlcNAc)2 (S)3. Reaction R07805. No gene is listed for this step.
(2) (Gal)2 (GlcNAc)2 (S)3 <=> (Gal)2 (GlcNAc)2 (S)2. Reaction R07806. No gene is listed for this step.
(3) (Gal)2 (GlcNAc)2 (S)2 <=> (Gal)1 (GlcNAc)2 (S)2. G01977 + H2O <=> G13073 + D-Galactose (R07807, EC 3.2.1.23). Catalysed by beta-galactosidase: 725756.
(4) (Gal)1 (GlcNAc)2 (S)2 <=> (Gal)1 (GlcNAc)2 (S)1. G13073 + H2O <=> G13074 + Sulfate (R07808, EC 3.1.6.14). Catalysed by N-acetylglucosamine-6-sulfatase: 550869.
(5) (Gal)1 (GlcNAc)2 (S)1 <=> (Gal)1 (GlcNAc)1 (S)1. G13074 + H2O <=> G01391 + N-Acetyl-D-glucosamine (R07809, EC 3.2.1.52). Catalysed by hexosaminidase: Hexo1 (725178), 726818.
* Alternative to steps 4-5: (Gal)1 (GlcNAc)2 (S)2 <=> (Gal)1 (GlcNAc)1 (S)1. G13073 + H2O <=> G01391 + N-Acetyl-D-glucosamine 6-sulfate (R07810, EC 3.2.1.52). Catalysed by hexosaminidase: Hexo1, 726818.

Reaction sequence 74
(1) Octanoyl-[acp] <=> [Lipoyl-carrier protein E2]-N6-octanoyl-L-lysine. Octanoyl-[acp] + Lipoyl-carrier protein E2 <=> [Lipoyl-carrier protein E2]-N6-octanoyl-L-lysine + Acyl-carrier protein (R12427, EC 2.3.1.181). Catalysed by lipoyltransferase 1: Lipt1.
(2) [Lipoyl-carrier protein E2]-N6-octanoyl-L-lysine <=> Enzyme N6-(dihydrolipoyl)lysine. [Lipoyl-carrier protein E2]-N6-octanoyl-L-lysine + [Fe-S] cluster scaffold protein carrying a [4Fe-4S]2+ cluster + 2 S-Adenosyl-L-methionine + 2 Reduced [2Fe-2S] ferredoxin + 8 H+ <=> Enzyme N6-(dihydrolipoyl)lysine + [Fe-S] cluster scaffold protein + 2 Hydrogen sulfide + 4 Fe2+ + 2 L-Methionine + 2 5'-Deoxyadenosine + 2 Oxidized [2Fe-2S] ferredoxin (R12423, EC 2.8.1.8). Catalysed by lipoyl synthase: Las.
(3) From the substrate of step 1: Octanoyl-[acp] <=> [Glycine cleavage system H]-N6-octanoyl-L-lysine. Reaction R12428 (Lipt2), as in step 1 of reaction sequence 51.
(4) [Glycine cleavage system H]-N6-octanoyl-L-lysine <=> Dihydrolipoylprotein. Reaction R12424 (Las), as in step 2 of reaction sequence 51.

Reaction sequence 75 (genes listed for only part of it)
(1) Ammonia <=> L-Glutamine. ATP + L-Glutamate + Ammonia <=> ADP + Orthophosphate + L-Glutamine (R00253, EC 6.3.1.2). Catalysed by glutamine synthetase: Gs2 (410066).
(2) L-Glutamine <=> Carbamoyl phosphate. Reaction R00575 (rudimentary), as in step 1 of reaction sequence 65.
(3) Carbamoyl phosphate <=> L-Citrulline. Reaction R01398. No gene is listed for this step.
(4) L-Citrulline <=> N-(L-Arginino)succinate. ATP + L-Citrulline + L-Aspartate <=> AMP + Diphosphate + N-(L-Arginino)succinate (R01954, EC 6.3.4.5). Catalysed by argininosuccinate synthase: Ass (412923).
(5) N-(L-Arginino)succinate <=> L-Arginine. N-(L-Arginino)succinate <=> Fumarate + L-Arginine (R01086, EC 4.3.2.1). Catalysed by argininosuccinate lyase: Argl (551670).
(6) L-Arginine <=> CO2 + Ammonia. Reaction R13308. No gene is listed for this step.

Reaction sequence 76 (genes listed for only part of it)
(1) Dermatan sulfate <=> (GalNAc)2 (GlcA)1 (LIdoA)1 (S)3. Reaction R07820. No gene is listed for this step.
(2) (GalNAc)2 (GlcA)1 (LIdoA)1 (S)3 <=> (GalNAc)2 (GlcA)1 (LIdoA)1 (S)2. G13041 + H2O <=> G13042 + Sulfate (R07821, EC 3.1.6.13). Catalysed by iduronate 2-sulfatase: Ids.
(3) (GalNAc)2 (GlcA)1 (LIdoA)1 (S)2 <=> (GalNAc)2 (GlcA)1 (S)2. Reaction R07822. No gene is listed for this step.
(4) (GalNAc)2 (GlcA)1 (S)2 <=> (GalNAc)2 (GlcA)1 (S)1. G12336 + H2O <=> G13043 + Sulfate (R07823, EC 3.1.6.12). Catalysed by arylsulfatase B: 411657, 412829, 551758, 552073.
(5) (GalNAc)2 (GlcA)1 (S)1 <=> DWA-2. G13043 + H2O <=> DWA-2 + N-Acetylgalactosamine (R07824, EC 3.2.1.35). Catalysed by hyaluronoglucosaminidase: 406146.

Reaction sequence 77 (genes listed for only part of it)
(1) (Gal)2 (GlcA)1 (Xyl)1 (Ser)1 <=> (Gal)2 (GalNAc)1 (GlcA)1 (Xyl)1 (Ser)1. Reaction R05929. No gene is listed for this step.
(2) (Gal)2 (GalNAc)1 (GlcA)1 (Xyl)1 (Ser)1 <=> (Gal)2 (GalNAc)1 (GlcA)2 (Xyl)1 (Ser)1. UDP-D-glucuronate + G00158 <=> UDP + G00159 (R05931, EC 2.4.1.226). Catalysed by chondroitin polymerizing factor: Chpf (100579040); chondroitin sulfate synthase: Chsy (413549).
(3) (Gal)2 (GalNAc)1 (GlcA)2 (Xyl)1 (Ser)1 <=> (Gal)2 (GalNAc)2 (GlcA)2 (Xyl)1 (Ser)1. UDP-N-acetyl-D-galactosamine + G00159 <=> UDP + G00160 (R05932, EC 2.4.1.175). Catalysed by chondroitin polymerizing factor: Chpf; chondroitin sulfate synthase: Chsy.

Reaction sequence 78 (genes listed for only part of it)
(1) L-Tryptophan <=> 5-Hydroxy-L-tryptophan. Tetrahydrobiopterin + L-Tryptophan + Oxygen <=> 5-Hydroxy-L-tryptophan + Dihydrobiopterin + H2O (R01814, EC 1.14.16.4). Catalysed by tryptophan 5-monooxygenase: Trhn (411200).
(2) 5-Hydroxy-L-tryptophan <=> Serotonin. 5-Hydroxy-L-tryptophan <=> Serotonin + CO2 (R02701, EC 4.1.1.28). Catalysed by aromatic-L-amino-acid/L-tryptophan decarboxylase: 410638, 410639.
(3) Serotonin <=> N-Acetylserotonin. Reaction R02911. No gene is listed for this step.
(4) N-Acetylserotonin <=> Melatonin. Reaction R03130. No gene is listed for this step.

Reaction sequence 79 (genes listed for only part of it)
(1) N-Acylsphingosine <=> Galactosylceramide. UDP-alpha-D-galactose + N-Acylsphingosine <=> UDP + Galactosylceramide (R01500, EC 2.4.1.47). Catalysed by ceramide galactosyltransferase: Ugt50B3 (411298).
(2) Galactosylceramide <=> Sulfatide. Reaction R04017. No gene is listed for this step.
(3) New starting compound: 1-Alkyl-2-acylglycerol <=> Galactosyl-1-alkyl-2-acylglycerol. 1-Alkyl-2-acylglycerol + UDP-alpha-D-galactose <=> Galactosyl-1-alkyl-2-acylglycerol + UDP (R10804, EC 2.4.1.47). Catalysed by ceramide galactosyltransferase: Ugt50B3.
(4) Galactosyl-1-alkyl-2-acylglycerol <=> Seminolipid. Reaction R10805. No gene is listed for this step.

Reaction sequence 80 (genes listed for only part of it)
(1) Phosphatidate <=> CDP-diacylglycerol. CTP + Phosphatidate <=> Diphosphate + CDP-diacylglycerol (R01799, EC 2.7.7.41). Catalysed by phosphatidate cytidylyltransferase: Cds (551231).
(2) CDP-diacylglycerol <=> Phosphatidylserine. Reaction R01800. No gene is listed for this step.

The pathway described above: Metabolic pathways - Apis mellifera (honey bee)
KEGG pathway ame01100
